One subsystem of bin43.fa_assembly.RAST.mdl (vicru93/Community-scale-metabolic-modelling-in-AD), a genome-scale metabolic model of an organism or community that the file does not name: 7 reactions.
The model file names no subsystems; reactions are grouped by the subsystem or pathway that their identifiers have in BiGG, VMH, KEGG or MetaCyc, so a group may be only a fragment of its pathway.

1. O-Succinylbenzoyl-CoA 1,4-dihydroxy-2-naphthoate-lyase, EC 4.1.3.36
   Succinylbenzoyl-CoA => CoA + 1-4-Dihydroxy-2-naphthoate  (cytosol)

2. 2-octaprenyl-6-methoxyphenol hydroxylase (anaerobic)
   2-Octaprenyl-6-methoxyphenol + 3 H2O + 2 ATP + NAD => 2-Octaprenyl-6-methoxy-1,4-benzoquinol + NADH + 2 ADP + 2 Phosphate + 3 H+  (cytosol)

3. 2C-methyl-D-erythritol 2,4 cyclodiphosphate dehydratase
   NADH + H+ + 2-C-methyl-D-erythritol2-4-cyclodiphosphate => H2O + NAD + 1-Hydroxy-2-methyl-2-butenyl 4-diphosphate  (cytosol)

4. protoporphyrinogen oxidase (anaerobic), EC 1.3.3.4
   ProtoporphyrinogenIX + 3 Fumarate => Protoporphyrin + 3 Succinate  (cytosol)

5. S-adenosylmethione:2-demethylmenaquinone methyltransferase
   S-Adenosyl-L-methionine + 2-Demethylmenaquinone 8 => S-Adenosyl-homocysteine + H+ + Menaquinone 8  (cytosol)

6. 2-Octaprenyl-3-methyl-6-methoxy-1,4-benzoquinol hydroxylase (anaerobic)
   2-Octaprenyl3-methyl-6-methoxy- 1,4-benzoquinol + 3 H2O + 2 ATP + NAD => NADH + 2 ADP + 2 Phosphate + 3 H+ + 2-Octaprenyl-3-methyl-5-hydroxy-6-methoxy-1,4-benzoquinol  (cytosol)

7. 2-Octaprenylphenol hydroxylase (anaerobic)
   2-Octaprenylphenol + 3 H2O + 2 ATP + NAD => 2-Octaprenyl-6-hydroxyphenol + NADH + 2 ADP + 2 Phosphate + 3 H+  (cytosol)

Subsystem: Cofactor and Prosthetic Group Biosynthesis